One subsystem of Lactobacillus taiwanensis strain 609r (Tjmoutinho/Lactobacillus), a genome-scale metabolic model of Lactobacillus taiwanensis: 6 reactions and 2 genes.
The model file names no subsystems; reactions are grouped by the subsystem or pathway that their identifiers have in BiGG, VMH, KEGG or MetaCyc, so a group may be only a fragment of its pathway.

1. chenodeoxycholoyltaurine amidohydrolase, EC 3.5.1.24, 3.5.1.74
   H2O + Taurochenodeoxycholate <=> Taurine + Chenodiol  (cytosol)
   Genes: 508451_._4_._peg_._711

2. Taurocholate amidohydrolase, EC 3.5.1.24
   H2O + Taurocholate <=> Taurine + Cholate  (cytosol)
   Genes: 508451_._4_._peg_._711

3. Glycocholate amidohydrolase, EC 3.5.1.24
   H2O + Glycocholate <=> Glycine + Cholate  (cytosol)
   Genes: 508451_._4_._peg_._711

4. Glycochenodeoxycholate amidohydrolase, EC 3.5.1.24
   H2O + Glycochenodeoxycholate <=> Glycine + Chenodiol  (cytosol)
   Genes: 508451_._4_._peg_._711

5. 3alpha,7alpha,12alpha-trihydroxy-5beta-cholanoyl-CoA:propanoyl-CoA C-acyltransferase, EC 2.3.1.176
   Propionyl-CoA + Choloyl-CoA <=> CoA + 3alpha,7alpha,12alpha-Trihydroxy-5beta-24-oxocholestanoyl-CoA  (cytosol)
   Genes: 508451_._4_._peg_._532

6. Propanoyl-CoA:acetyl-CoA C-acyltransferase, EC 2.3.1.176
   Propionyl-CoA + Chenodeoxycholoyl-CoA <=> CoA + 3alpha,7alpha-Dihydroxy-5beta-24-oxocholestanoyl-CoA  (cytosol)
   Genes: 508451_._4_._peg_._532

Subsystem: Primary bile acid biosynthesis